Propanoate metabolism in Bacteroidales bacterium UBA3300
Subsystem of 1950481.0 (lanl/friendlyNets), a genome-scale metabolic model of Bacteroidales bacterium UBA3300. It holds 7 reactions and 15 genes.
The model file names no subsystems; reactions are grouped by the subsystem or pathway that their identifiers have in BiGG, VMH, KEGG or MetaCyc, so a group may be only a fragment of its pathway.

- H+ + D-methylmalonyl-CoA -> CO2 + Propionyl-CoA in the cytosol. (S)-methylmalonyl-CoA carboxy-lyase (propanoyl-CoA-forming) (EC 4.1.1.41, 4.1.1.94, 7.2.4.3), encoded by MDA3823479.1.
- 2-Oxobutyrate + CoA <-> Formate + Propionyl-CoA in the cytosol. propanoyl-CoA:formate C-propanoyltransferase (EC 2.3.1.-, 2.3.1.54), encoded by MDA3822853.1 or MDA3822154.1.
- Phosphate + Propionyl-CoA <-> Propionyl phosphate + CoA in the cytosol. propanoyl-CoA:phosphate propanoyltransferase (EC 2.3.1.-, 2.3.1.222, 2.3.1.8), encoded by MDA3822096.1 or MDA3821059.1.
- 2-Oxopropanal + NADPH + H+ <-> Acetol + NADP in the cytosol. aldose reductase (methylglyoxal) (EC 1.1.1.-), encoded by MDA3823007.1.
- Propanal + NADH + H+ <-> Optal + NAD in the cytosol. Propane-1,3-diol:NAD+ 1-oxidoreductase (EC 1.1.1.1, 1.1.1.202), encoded by MDA3821900.1 or MDA3821302.1 or MDA3823332.1 or MDA3824282.1.
- Acetate + Acetoacetyl-CoA <-> Acetyl-CoA + Acetoacetate in the cytosol. Acetoacetyl-CoA:acetate CoA-transferase (EC 2.8.3.-, 2.8.3.8), encoded by MDA3821766.1 or MDA3821767.1.
- CoA + 2-Oxobutyrate + 2 Oxidizedferredoxin -> CO2 + H+ + Propionyl-CoA + 2 Reducedferredoxin in the cytosol. 2-oxobutanoate:ferredoxin 2-oxidoreductase (CoA-propanoylating) (EC 1.2.7.1, 1.2.7.2), encoded by MDA3822325.1 or MDA3822326.1 or MDA3822328.1.